RNA degradation - Burkholderia mallei SAVP1
KEGG pathway bmv03018
Organism: Burkholderia mallei SAVP1 (Prokaryotes > Bacteria > Betaproteobacteria > Burkholderia)
Projected from a reference pathway through KEGG orthologs, so not all of it need apply to this organism.
Class: Genetic Information Processing > Folding, sorting and degradation

The correct processing, quality control and turnover of cellular RNA molecules are critical to many aspects in the expression of genetic information. In eukaryotes, two major pathways of mRNA decay exist and both pathways are initiated by poly(A) shortening of the mRNA. In the 5' to 3' pathway, this is followed by decapping which then permits the 5' to 3' exonucleolytic degradation of transcripts. In the 3' to 5' pathway, the exosome, a large multisubunit complex, plays a key role. The exosome exists in archaeal cells, too. In bacteria, endoribonuclease E, a key enzyme involved in RNA decay and processing, organizes a protein complex called degradosome. RNase E or R interacts with the phosphate-dependent exoribonuclease polynucleotide phosphorylase, DEAD-box helicases, and additional factors in the RNA-degrading complex.

[Genes]
BMASAVP1_A0440: pyrophosphatase, MutT/nudix family [K08311; EC 3.6.1.-]
rne (BMASAVP1_A2491): ribonuclease E [K08300; EC 3.1.26.12]
eno (BMASAVP1_A2193): enolase [K01689; EC 4.2.1.11]
pnp (BMASAVP1_A1125): polyribonucleotide nucleotidyltransferase [K00962; EC 2.7.7.8]
rhlE (BMASAVP1_A2698): putative ATP-dependent RNA helicase rhlE [K11927; EC 5.6.2.7]
BMASAVP1_A1040: DEAD/DEAH box helicase [K11927; EC 5.6.2.7]
vacB (BMASAVP1_A1747): ribonuclease R [K12573; EC 3.1.13.1]
recQ (BMASAVP1_A3175): ATP-dependent DNA helicase RecQ [K03654; EC 5.6.2.4]
rho (BMASAVP1_A1855): transcription termination factor Rho [K03628]
dnaK (BMASAVP1_A0500): chaperone protein DnaK [K04043]
groL (BMASAVP1_A0912): chaperonin GroL [K04077; EC 5.6.1.7]
hfq (BMASAVP1_A1829): RNA chaperone Hfq [K03666]
BMASAVP1_A1768: hfq protein [K03666]
ppk (BMASAVP1_A1299): polyphosphate kinase [K00937; EC 2.7.4.1]
pcnB (BMASAVP1_A0507): polyA polymerase [K00970; EC 2.7.7.19]
